# Sphingolipid metabolism - Corynebacterium diphtheriae NCTC11397
KEGG pathway cdip00600
Organism: Corynebacterium diphtheriae NCTC11397 (Prokaryotes > Bacteria > Actinomycetota > Corynebacterium)
The steps and any description are KEGG's general ones. This genome's genes are matched to them by orthology.
Class: Metabolism > Lipid metabolism

Reactions:
* GM4 => Galactosylceramide. Galactosylceramide + N-Acetylneuraminate <=> GM4 + H2O (R04018, EC 3.2.1.18). Catalysed by sialidase-1: nanI (ERS451417_00260), nanH (ERS451417_00477).
* GM3 => Lactosylceramide. Lactosylceramide + N-Acetylneuraminate <=> GM3 + H2O (R03491, EC 3.2.1.18). Catalysed by sialidase-1: nanI, nanH.
